One subsystem of AGORA2 Salmonella enterica subsp enterica serovar Agona str 70 E 05, a genome-scale metabolic model of Salmonella enterica subsp enterica serovar Agona str 70 E 05, version 2.01: 10 reactions and 21 genes.

- 2-Dehydro-3-deoxy-D-galactonate 6-phosphate <=> Glyceraldehyde 3-phosphate + Pyruvate in the cytosol. 2-dehydro-3-deoxy-6-phosphogalactonate aldolase (EC 4.1.2.21), encoded by SA70_RS08620. MetaNetX MNXR55208.
- 6-Phospho-D-galactose <=> D-Tagatose 6-phosphate in the cytosol. galactose-6-phosphate isomerase (EC 5.3.1.26), encoded by SA70_RS05150 or WP_000151705.1. MetaNetX MNXR55526.
- Galactitol 1-phosphate + NAD+ <=> H+ + NADH + D-Tagatose 6-phosphate in the cytosol. Galactitol-1-phosphate dehydrogenase (EC 1.1.1.251), encoded by (SA70_RS17870 or WP_000869376.1 or WP_000866539.1 or SA70_RS08375 or SA70_RS17860 or WP_000844173.1) or (WP_000869376.1 or SA70_RS17870 or WP_000866539.1 or SA70_RS08375 or SA70_RS17860 or WP_000844173.1). MetaNetX MNXR2713.
- ATP + D-Galactose => ADP + D-galactopyranose 1-phosphate + H+ in the cytosol. Galactokinase (EC 2.7.1.6), encoded by WP_001049357.1 or SA70_RS18755. MetaNetX MNXR32659.
- D-galactopyranose 1-phosphate + H+ + UTP <=> Diphosphate + UDP-D-galactose(2-) in the cytosol. Galactose-1-Phosphate Uridylyltransferase (EC 2.7.7.10, 2.7.7.64), encoded by SA70_RS18750 or WP_000187473.1. Rhea 14212; KEGG R00502; MetaNetX MNXR100014.
- UDPglucose <=> UDP-D-galactose(2-) in the cytosol. UDPglucose 4-Epimerase (EC 5.1.3.2), encoded by SA70_RS18745 or SA70_RS16520 or WP_001265467.1. KEGG R00291; MetaNetX MNXR105057.
- D-galactopyranose 1-phosphate + UDPglucose <=> D-Glucose 1-phosphate + UDP-D-galactose(2-) in the cytosol. UDPglucose-Hexose-1-Phosphate Uridylyltransferase (EC 2.7.7.12), no gene assigned. KEGG R00955; MetaNetX MNXR105090.
- D-Glucose 1-phosphate + H+ + UTP <=> Diphosphate + UDPglucose in the cytosol. UTP-Glucose-1-Phosphate Uridylyltransferase (EC 2.7.7.9), encoded by SA70_RS12115 or SA70_RS16565 or WP_000729450.1 or WP_000981469.1. MetaNetX MNXR69105.
- Galactitol 1-phosphate + NAD+ <=> L-Tagatose 6-phosphate + NADH in the cytosol. galactitol-1-phosphate:NAD+ oxidoreductase, encoded by WP_000866539.1 or WP_000869376.1 or SA70_RS17870 or WP_000844173.1 or SA70_RS17860 or SA70_RS08375.
- 1,4-Lactone + H2O <=> 4-Hydroxyacid + H+ in the cytosol. 1,4-Lactone hydroxyacylhydrolase, encoded by WP_000560527.1.

Genes: SA70_RS08620, SA70_RS05150, WP_000151705.1, WP_001049357.1, SA70_RS18755, SA70_RS18750, WP_000187473.1, SA70_RS12115, SA70_RS16565, WP_000729450.1, WP_000981469.1, SA70_RS17870, WP_000869376.1, WP_000866539.1, SA70_RS08375, SA70_RS17860, WP_000844173.1, WP_000560527.1, SA70_RS18745, SA70_RS16520, WP_001265467.1

Subsystem: Galactose metabolism